MetaCyc:2-carboxy-1,4-naphthoquinol biosynthesis in an organism or community that the file does not name
Subsystem of Model Exported from COBRA Toolbox (emilpaulitz/PCM), a genome-scale metabolic model of an organism or community that the file does not name. It holds 7 reactions and 2 genes.

- 2 H+, proton + Chorismate <=> Isochorismate in the chloroplast. chorismate hydroxymutase (EC 5.4.4.2), no gene assigned.
- alpha-Ketoglutarate, 2-Oxoglutarate + 2 H+, proton + Isochorismate => CO2, carbon dioxide + 2-Succinyl-5-enolpyruvyl-6-hydroxy-3-cyclohexene-1-carboxylate in the chloroplast. 2-succinyl-5-enolpyruvyl-6-hydroxy-3-cyclohexene-1-carboxylate synthase (EC 2.2.1.9), no gene assigned. Imported from aragem model, gpr from Uniprot
- 2-Succinyl-5-enolpyruvyl-6-hydroxy-3-cyclohexene-1-carboxylate => Pyruvate + H+, proton + (1R,6R)-6-Hydroxy-2-succinylcyclohexa-2,4-diene-1-carboxylate in the chloroplast. 2-succinyl-6-hydroxy-2,4-cyclohexadiene-1-carboxylate synthase (EC 4.2.99.20), no gene assigned. Imported from aragem model, gpr from Uniprot
- Adenosine 5-triphosphate + CoA + 3 H+, proton + 2-Succinylbenzoate => Diphosphate, Pyrophosphate + Adenosine 5-monophosphate + 2-Succinylbenzoyl-CoA in the chloroplast. O-succinylbenzoate:CoA ligase (AMP-forming) (EC 6.2.1.26), encoded by LOC116249765. Imported from aragem model, gpr from Uniprot
- 2-Succinylbenzoyl-CoA => H2O, water + 1,4-Dihydroxy-2-naphthoyl-CoA in the chloroplast. 4-(2-carboxyphenyl)-4-oxobutanoyl-CoA dehydratase (cyclizing) (EC 4.1.3.36), encoded by lcl_NC_045148.1_prot_XP_031500788.1_894. Evidence and GPR from Uniprot or BRENDA
- H2O, water + 1,4-Dihydroxy-2-naphthoyl-CoA <=> CoA + 4 H+, proton + 1,4-Dihydroxy-2-naphthoate in the chloroplast. 1,4-dihydroxy-2-naphthoyl-CoA hydrolase (EC 3.1.2.28), encoded by unknown gene.
- (1R,6R)-6-Hydroxy-2-succinylcyclohexa-2,4-diene-1-carboxylate => H2O, water + 2-Succinylbenzoate in the chloroplast. (1R,6R)-6-hydroxy-2-succinylcyclohexa-2,4-diene-1-carboxylate hydrolyase (2-succinylbenzoate-forming) (EC 4.2.1.113), no gene assigned. Imported from aragem model, gpr from Uniprot